Pathway: Metabolic pathways - Ciona intestinalis (yellow sea squirt) (part 9 of 9)
KEGG pathway cin01100
Organism: Ciona intestinalis (yellow sea squirt) (Eukaryotes > Animals > other Chordates > Tunicates)
Genes are placed on KEGG's reference pathway by orthology. The organism may not use every step.

[Further reactions]
  N6,N6,N6-Trimethyl-L-lysine <=> (3S)-3-Hydroxy-N6,N6,N6-trimethyl-L-lysine. N6,N6,N6-Trimethyl-L-lysine + 2-Oxoglutarate + Oxygen <=> (3S)-3-Hydroxy-N6,N6,N6-trimethyl-L-lysine + Succinate + CO2 (R03451, EC 1.14.11.8). Catalysed by trimethyllysine dioxygenase: 100185738.
  1D-myo-Inositol 3,4,5,6-tetrakisphosphate <=> 1D-myo-Inositol 1,3,4,5,6-pentakisphosphate. ATP + 1D-myo-Inositol 3,4,5,6-tetrakisphosphate <=> ADP + 1D-myo-Inositol 1,3,4,5,6-pentakisphosphate (R03479, EC 2.7.1.134). Catalysed by inositol-1,3,4-trisphosphate 5/6-kinase / inositol-tetrakisphosphate 1-kinase: 100181853.
  Phylloquinone <=> Vitamin K1 epoxide. Phylloquinone + Oxidized dithiothreitol + H2O <=> Vitamin K1 epoxide + Dithiothreitol (R03511, EC 1.17.4.4). Catalysed by vitamin-K-epoxide reductase (warfarin-sensitive): 100178185, vkor (780870).
  Vitamin K1 epoxide <=> Phylloquinol. Gla protein + Vitamin K1 epoxide + H2O <=> Gla protein precursor + Phylloquinol + CO2 + Oxygen (R05144, EC 4.1.1.90). Catalysed by vitamin K-dependent gamma-carboxylase: ggcx (780874).
  2-Hydroxyglutarate <=> 2-Oxoglutarate. 2-Hydroxyglutarate + FAD <=> 2-Oxoglutarate + FADH2 (R03534, EC 1.1.99.2). Catalysed by 2-hydroxyglutarate dehydrogenase: 100184325.
  Carbamate <=> Carbamoyl phosphate. ATP + Carbamate <=> ADP + Carbamoyl phosphate (R01395, EC 6.3.5.5). Catalysed by carbamoyl-phosphate synthase / aspartate carbamoyltransferase / dihydroorotase: 108949273.
  L-Selenocysteine <=> L-Alanine + Hydrogen selenide. L-Selenocysteine + Reduced acceptor <=> Hydrogen selenide + L-Alanine + Acceptor (R03599, EC 4.4.1.16). Catalysed by selenocysteine lyase: 100185216.
  Hydrogen selenide <=> Selenophosphoric acid. ATP + Hydrogen selenide + H2O <=> AMP + Selenophosphoric acid + Orthophosphate (R03595, EC 2.7.9.3). Catalysed by selenide, water dikinase: sephs2 (100182599).
  Selenophosphoric acid <=> L-Selenocysteinyl-tRNA(Sec). O-Phosphoseryl-tRNA(Sec) + Selenophosphoric acid + H2O <=> L-Selenocysteinyl-tRNA(Sec) + 2 Orthophosphate (R08224, EC 2.9.1.2). Catalysed by O-phospho-L-seryl-tRNASec:L-selenocysteinyl-tRNA synthase: 100178161.
  Linoleate <=> Phosphatidylcholine. Phosphatidylcholine + H2O <=> 1-Acyl-sn-glycero-3-phosphocholine + Linoleate (R07064, EC 3.1.1.4). Catalysed by secretory phospholipase A2: 100175981, 100180840, 100184455, 100187050, 100187153, 113474129; phospholipase B1, membrane-associated: 100178828, 100182192; cytosolic phospholipase A2: 100176085, 100177702, 100183622, 100187239; calcium-independent phospholipase A2: 100181039.
  Glutaminyl-tRNA <=> L-Glutamine. ATP + L-Glutamine + tRNA(Gln) <=> AMP + Diphosphate + Glutaminyl-tRNA (R03652, EC 6.1.1.18). Catalysed by glutaminyl-tRNA synthetase: 100185430.
  L-Dopachrome <=> 5,6-Dihydroxyindole-2-carboxylate (R03673, EC 5.3.3.12). Catalysed by dopachrome tautomerase: 100187516.
  5,6-Dihydroxyindole-2-carboxylate <=> 5,6-Indolequinone-2-carboxylic acid. 2 5,6-Dihydroxyindole-2-carboxylate + Oxygen <=> 2 5,6-Indolequinone-2-carboxylic acid + 2 H2O (R08965, EC 1.14.18.-). Catalysed by tyrosinase-related protein 1: 100185647.
  5,6-Dihydroxyindole <=> Indole-5,6-quinone. 2 5,6-Dihydroxyindole + Oxygen <=> 2 Indole-5,6-quinone + 2 H2O (R04884, EC 1.14.18.1). Catalysed by tyrosinase: 100179878, 100182881, 100183064.
  2-Dehydro-3-deoxy-L-fuconate <=> L-Fuconate. L-Fuconate <=> 2-Dehydro-3-deoxy-L-fuconate + H2O (R03688, EC 4.2.1.68). Catalysed by L-fuconate dehydratase: 100181037.
  Aminoacetone <=> Methylglyoxal. Aminoacetone + H2O + Oxygen <=> Methylglyoxal + Ammonia + Hydrogen peroxide (R02529, EC 1.4.3.4). Catalysed by monoamine oxidase: 100178944.
  Tryparedoxin <=> Tryparedoxin disulfide. 2'-Deoxyribonucleoside diphosphate + Tryparedoxin disulfide + H2O <=> Ribonucleoside diphosphate + Tryparedoxin (R08363, EC 1.17.4.1). Catalysed by ribonucleoside-diphosphate reductase subunit M1: 100183856; ribonucleoside-diphosphate reductase subunit M2: 100175066.
  Protein lysine <=> Protein N6-methyl-L-lysine. Protein lysine + S-Adenosyl-L-methionine <=> Protein N6-methyl-L-lysine + S-Adenosyl-L-homocysteine (R03875, EC 2.1.1.354, 2.1.1.355, 2.1.1.356, 2.1.1.357, 2.1.1.360, 2.1.1.361, 2.1.1.367, 2.1.1.60). Catalysed by [histone H3]-lysine4 N-trimethyltransferase ASH1L: 778906; [histone H3]-lysine4 N-trimethyltransferase MLL1: 100180972; [histone H3]-lysine4 N-trimethyltransferase MLL3: 778537; [histone H3]-lysine4 N-trimethyltransferase MLL5: 113474448; [histone H3]-lysine9 N-trimethyltransferase SUV39H: 100186548; [histone H3]-lysine4 N-trimethyltransferase SETD1: 101243241; [histone H3]-lysine36 N-dimethyltransferase NSD2: 100184753; [histone H3]-lysine4/36 N-trimethyltransferase SMYD: 100179624, smyd1 (778761); [histone H3]-lysine79 N-trimethyltransferase: 100178360; [histone H4]-lysine20 N-methyltransferase SETD8: 100176062; [histone H3]-lysine27 N-trimethyltransferase EZH2: 100177449; calmodulin-lysine N-methyltransferase: 100179656; [histone H3]-lysine4 N-trimethyltransferase PRDM7/9: 100186221; [histone H3]-lysine9 N-methyltransferase: ci-zf(c2h2)-87 (723797).
  Protein N6-methyl-L-lysine <=> Protein N6,N6-dimethyl-L-lysine. S-Adenosyl-L-methionine + Protein N6-methyl-L-lysine <=> S-Adenosyl-L-homocysteine + Protein N6,N6-dimethyl-L-lysine (R04866, EC 2.1.1.354, 2.1.1.355, 2.1.1.356, 2.1.1.357, 2.1.1.360, 2.1.1.362, 2.1.1.60). Catalysed by [histone H3]-lysine4 N-trimethyltransferase ASH1L: 778906; [histone H3]-lysine4 N-trimethyltransferase MLL1: 100180972; [histone H3]-lysine4 N-trimethyltransferase MLL3: 778537; [histone H3]-lysine4 N-trimethyltransferase MLL5: 113474448; [histone H3]-lysine9 N-trimethyltransferase SUV39H: 100186548; [histone H3]-lysine4 N-trimethyltransferase SETD1: 101243241; [histone H3]-lysine36 N-dimethyltransferase NSD2: 100184753; [histone H3]-lysine4/36 N-trimethyltransferase SMYD: 100179624, smyd1; [histone H3]-lysine79 N-trimethyltransferase: 100178360; [histone H4]-N-methyl-L-lysine20 N-methyltransferase: 100186975; [histone H3]-lysine27 N-trimethyltransferase EZH2: 100177449; calmodulin-lysine N-methyltransferase: 100179656; [histone H3]-lysine4 N-trimethyltransferase PRDM7/9: 100186221.
  Protein N6,N6-dimethyl-L-lysine <=> Protein N6,N6,N6-trimethyl-L-lysine. S-Adenosyl-L-methionine + Protein N6,N6-dimethyl-L-lysine <=> S-Adenosyl-L-homocysteine + Protein N6,N6,N6-trimethyl-L-lysine (R04867, EC 2.1.1.354, 2.1.1.355, 2.1.1.356, 2.1.1.360, 2.1.1.366, 2.1.1.60). Catalysed by [histone H3]-lysine4 N-trimethyltransferase ASH1L: 778906; [histone H3]-lysine4 N-trimethyltransferase MLL1: 100180972; [histone H3]-lysine4 N-trimethyltransferase MLL3: 778537; [histone H3]-lysine4 N-trimethyltransferase MLL5: 113474448; [histone H3]-lysine9 N-trimethyltransferase SUV39H: 100186548; [histone H3]-N6,N6-dimethyl-lysine9 N-methyltransferase: 101242243; [histone H3]-lysine4 N-trimethyltransferase SETD1: 101243241; [histone H3]-lysine36 N-dimethyltransferase NSD2: 100184753; [histone H3]-lysine4/36 N-trimethyltransferase SMYD: 100179624, smyd1; [histone H3]-lysine79 N-trimethyltransferase: 100178360; [histone H3]-lysine27 N-trimethyltransferase EZH2: 100177449; calmodulin-lysine N-methyltransferase: 100179656; [histone H3]-lysine4 N-trimethyltransferase PRDM7/9: 100186221.
  Glutaminyl-tRNA <=> L-Glutamyl-tRNA(Gln). Glutaminyl-tRNA + L-Glutamate + Orthophosphate + ADP <=> L-Glutamyl-tRNA(Gln) + L-Glutamine + ATP + H2O (R03905, EC 6.3.5.7). Catalysed by aspartyl-tRNA(Asn)/glutamyl-tRNA(Gln) amidotransferase subunit A: 100181022; aspartyl-tRNA(Asn)/glutamyl-tRNA(Gln) amidotransferase subunit B: 100180504; aspartyl-tRNA(Asn)/glutamyl-tRNA(Gln) amidotransferase subunit C: 100178904.
  3-Hydroxyisovaleryl-CoA <=> 3-Methylcrotonyl-CoA. 3-Hydroxyisovaleryl-CoA <=> 3-Methylcrotonyl-CoA + H2O (R04137, EC 4.2.1.17). Catalysed by enoyl-CoA hydratase: 100186995; enoyl-CoA hydratase / 3-hydroxyacyl-CoA dehydrogenase / 3,2-trans-enoyl-CoA isomerase: 100180564, 100182913; enoyl-CoA hydratase / long-chain 3-hydroxyacyl-CoA dehydrogenase: 100181980.
  2-Acyl-1-alkyl-sn-glycero-3-phosphate <=> 1-Alkyl-2-acylglycerol. 2-Acyl-1-alkyl-sn-glycero-3-phosphate + H2O <=> 1-Alkyl-2-acylglycerol + Orthophosphate (R04162, EC 3.1.3.4). Catalysed by phospholipid phosphatase: 100177985.
  Globoside <=> alpha-D-Galactosyl-(1->4)-beta-D-galactosyl-(1->4)-beta-D-glucosyl-(1<->1)-ceramide. alpha-D-Galactosyl-(1->4)-beta-D-galactosyl-(1->4)-beta-D-glucosyl-(1<->1)-ceramide + N-Acetyl-D-galactosamine <=> Globoside + H2O (R04184, EC 3.2.1.52). Catalysed by hexosaminidase: 100177256, 100178428, 100182564, 100187142.
  (2S,3S)-3-Hydroxy-2-methylbutanoyl-CoA <=> 2-Methylacetoacetyl-CoA. (2S,3S)-3-Hydroxy-2-methylbutanoyl-CoA + NAD+ <=> 2-Methylacetoacetyl-CoA + NADH + H+ (R04203, EC 1.1.1.178, 1.1.1.35). Catalysed by 3-hydroxyacyl-CoA dehydrogenase: 100187496; enoyl-CoA hydratase / 3-hydroxyacyl-CoA dehydrogenase / 3,2-trans-enoyl-CoA isomerase: 100180564, 100182913; 3-hydroxyacyl-CoA dehydrogenase / 3-hydroxy-2-methylbutyryl-CoA dehydrogenase: 100180343.
  (2S,3S)-3-Hydroxy-2-methylbutanoyl-CoA <=> 2-Methylbut-2-enoyl-CoA. (2S,3S)-3-Hydroxy-2-methylbutanoyl-CoA <=> 2-Methylbut-2-enoyl-CoA + H2O (R04204, EC 4.2.1.17). Catalysed by enoyl-CoA hydratase: 100186995; enoyl-CoA hydratase / 3-hydroxyacyl-CoA dehydrogenase / 3,2-trans-enoyl-CoA isomerase: 100180564, 100182913; enoyl-CoA hydratase / long-chain 3-hydroxyacyl-CoA dehydrogenase: 100181980.
  2-Methylbut-2-enoyl-CoA <=> (S)-2-Methylbutanoyl-CoA. (S)-2-Methylbutanoyl-CoA + Acceptor <=> 2-Methylbut-2-enoyl-CoA + Reduced acceptor (R03172, EC 1.3.8.1). Catalysed by butyryl-CoA dehydrogenase: 100175610.
  2-Aminoethylphosphonate <=> CMP-2-aminoethylphosphonate. CTP + 2-Aminoethylphosphonate <=> Diphosphate + CMP-2-aminoethylphosphonate (R04247, EC 2.7.7.14). Catalysed by ethanolamine-phosphate cytidylyltransferase: 100179011.
  CMP-2-aminoethylphosphonate <=> Diacylglyceryl-2-aminoethylphosphonate. CMP-2-aminoethylphosphonate + 1,2-Diacyl-sn-glycerol <=> CMP + Diacylglyceryl-2-aminoethylphosphonate (R04920, EC 2.7.8.1). Catalysed by ethanolaminephosphotransferase: 100181257, 104266840; choline/ethanolamine phosphotransferase: 100176633.
  trans-3-Hydroxy-L-proline <=> 1-Pyrroline-2-carboxylate. trans-3-Hydroxy-L-proline <=> 1-Pyrroline-2-carboxylate + H2O (R04374, EC 4.2.1.77). Catalysed by trans-L-3-hydroxyproline dehydratase: 100178125, 100178684, 113474013.
  O-1-Alk-1-enyl-2-acyl-sn-glycero-3-phosphoethanolamine <=> 1-Alkyl-2-acylglycerophosphoethanolamine. 1-Alkyl-2-acylglycerophosphoethanolamine + 2 Ferrocytochrome b5 + Oxygen + 2 H+ <=> O-1-Alk-1-enyl-2-acyl-sn-glycero-3-phosphoethanolamine + 2 Ferricytochrome b5 + 2 H2O (R04571, EC 1.14.19.77). Catalysed by plasmanylethanolamine desaturase: 100178755.
  O-1-Alk-1-enyl-2-acyl-sn-glycero-3-phosphoethanolamine <=> 1-Alkenyl-2-acylglycerol. O-1-Alk-1-enyl-2-acyl-sn-glycero-3-phosphoethanolamine + CMP <=> 1-Alkenyl-2-acylglycerol + CDP-ethanolamine (R07384, EC 2.7.8.1). Catalysed by ethanolaminephosphotransferase: 100181257, 104266840; choline/ethanolamine phosphotransferase: 100176633.
  O-1-Alk-1-enyl-2-acyl-sn-glycero-3-phosphoethanolamine <=> 2-Acyl-1-(1-alkenyl)-sn-glycero-3-phosphate. O-1-Alk-1-enyl-2-acyl-sn-glycero-3-phosphoethanolamine + H2O <=> 2-Acyl-1-(1-alkenyl)-sn-glycero-3-phosphate + Ethanolamine (R07385, EC 3.1.4.4). Catalysed by phospholipase D1/2: 100182057.
  Phosphatidylinositol-3,4,5-trisphosphate <=> 1-Phosphatidyl-D-myo-inositol 4,5-bisphosphate. Phosphatidylinositol-3,4,5-trisphosphate + H2O <=> 1-Phosphatidyl-D-myo-inositol 4,5-bisphosphate + Orthophosphate (R04513, EC 3.1.3.67). Catalysed by phosphatidylinositol-3,4,5-trisphosphate 3-phosphatase and dual-specificity protein phosphatase PTEN: 100182434.
  Phosphatidylinositol-3,4,5-trisphosphate <=> 1-Phosphatidyl-D-myo-inositol 4,5-bisphosphate. ATP + 1-Phosphatidyl-D-myo-inositol 4,5-bisphosphate <=> ADP + Phosphatidylinositol-3,4,5-trisphosphate (R04545, EC 2.7.1.153). Catalysed by phosphatidylinositol-4,5-bisphosphate 3-kinase catalytic subunit alpha/beta/delta: 100180252, 100183611; phosphatidylinositol-4,5-bisphosphate 3-kinase catalytic subunit gamma: 100180112.
  N-Acetyl-D-galactosaminyl-(N-acetylneuraminyl)-D-galactosyl-D-glucosylceramide <=> GM3. N-Acetyl-D-galactosaminyl-(N-acetylneuraminyl)-D-galactosyl-D-glucosylceramide + H2O <=> GM3 + N-Acetyl-D-galactosamine (R04586, EC 3.2.1.52). Catalysed by hexosaminidase: 100177256, 100178428, 100182564, 100187142.
  5-Hydroxyindoleacetaldehyde <=> 5-Hydroxyindoleacetate. 5-Hydroxyindoleacetaldehyde + NAD+ + H2O <=> 5-Hydroxyindoleacetate + H+ + NADH (R04903, EC 1.2.1.3). Catalysed by aldehyde dehydrogenase (NAD+): 100175301, 100182755, 100183764, 100185488, 100186147; aldehyde dehydrogenase family 9 member A1: 100175707; aldehyde dehydrogenase family 7 member A1: 100184485.
  5-Hydroxykynurenamine <=> 4,6-Dihydroxyquinoline. 5-Hydroxykynurenamine + H2O + Oxygen <=> 4,6-Dihydroxyquinoline + Ammonia + Hydrogen peroxide + H2O (R04908, EC 1.4.3.4). Catalysed by monoamine oxidase: 100178944.
  5-Hydroxykynurenamine <=> 5-Hydroxykynurenine. 5-Hydroxykynurenamine + CO2 <=> 5-Hydroxykynurenine (R04909, EC 4.1.1.28). Catalysed by aromatic-L-amino-acid/L-tryptophan decarboxylase: hdcl, 100182530.
  Se-Methyl-L-selenocysteine <=> Methaneselenol. Se-Methyl-L-selenocysteine + H2O <=> Pyruvate + Ammonia + Methaneselenol (R09366, EC 4.4.1.1, 4.4.1.13). Catalysed by kynurenine---oxoglutarate transaminase / cysteine-S-conjugate beta-lyase / glutamine---phenylpyruvate transaminase: 100186481; cystathionine gamma-lyase: 100184574.
  L-Selenocystathionine <=> Selenohomocysteine. L-Selenocystathionine + H2O <=> Selenohomocysteine + Ammonia + Pyruvate (R04941, EC 4.4.1.13). Catalysed by kynurenine---oxoglutarate transaminase / cysteine-S-conjugate beta-lyase / glutamine---phenylpyruvate transaminase: 100186481.
  Selenohomocysteine <=> L-Selenomethionine. Selenohomocysteine + 5-Methyltetrahydropteroyltri-L-glutamate <=> L-Selenomethionine + Tetrahydropteroyltri-L-glutamate (R09365, EC 2.1.1.13). Catalysed by 5-methyltetrahydrofolate--homocysteine methyltransferase: 100179361.
  L-Selenomethionine <=> Methaneselenol. L-Selenomethionine + H2O <=> Methaneselenol + Ammonia + 2-Oxobutanoate (R04770, EC 4.4.1.1). Catalysed by cystathionine gamma-lyase: 100184574.
  L-Selenomethionine <=> Selenomethionyl-tRNA(Met). ATP + L-Selenomethionine + tRNA(Met) <=> AMP + Diphosphate + Selenomethionyl-tRNA(Met) (R04773, EC 6.1.1.10). Catalysed by methionyl-tRNA synthetase: 100179125, 100182991.
  D-Urobilinogen <=> Bilirubin beta-diglucuronide. Bilirubin beta-diglucuronide + 2 H2O + 3 Reduced acceptor <=> D-Urobilinogen + 2 D-Glucuronate + 3 Acceptor (R04979, EC 3.2.1.31). Catalysed by beta-glucuronidase: 104265414.
  GA2 <=> Lactosylceramide. GA2 + H2O <=> Lactosylceramide + N-Acetyl-D-galactosamine (R03492, EC 3.2.1.52). Catalysed by hexosaminidase: 100177256, 100178428, 100182564, 100187142.
  trans-3-Chloroacrylic acid <=> trans-3-Chloroallyl aldehyde. trans-3-Chloroallyl aldehyde + H2O <=> trans-3-Chloroacrylic acid + 2 H+ (R05237, EC 1.2.1.3). Catalysed by aldehyde dehydrogenase (NAD+): 100175301, 100182755, 100183764, 100185488, 100186147.
  trans-3-Chloroallyl aldehyde <=> trans-3-Chloro-2-propene-1-ol. trans-3-Chloro-2-propene-1-ol + NAD+ <=> trans-3-Chloroallyl aldehyde + NADH + H+ (R05233, EC 1.1.1.1). Catalysed by S-(hydroxymethyl)glutathione dehydrogenase / alcohol dehydrogenase: adh3.
  cis-3-Chloroacrylic acid <=> cis-3-Chloroallyl aldehyde. cis-3-Chloroallyl aldehyde + H2O <=> cis-3-Chloroacrylic acid + 2 H+ (R05238, EC 1.2.1.3). Catalysed by aldehyde dehydrogenase (NAD+): 100175301, 100182755, 100183764, 100185488, 100186147.
  cis-3-Chloroallyl aldehyde <=> cis-3-Chloro-2-propene-1-ol. cis-3-Chloro-2-propene-1-ol + NAD+ <=> cis-3-Chloroallyl aldehyde + NADH + H+ (R05234, EC 1.1.1.1). Catalysed by S-(hydroxymethyl)glutathione dehydrogenase / alcohol dehydrogenase: adh3.
  Chloroacetic acid <=> Chloroacetaldehyde. Chloroacetaldehyde + NAD+ + H2O <=> Chloroacetic acid + NADH + H+ (R05286, EC 1.2.1.3). Catalysed by aldehyde dehydrogenase (NAD+): 100175301, 100182755, 100183764, 100185488, 100186147.
  Reduced riboflavin <=> Riboflavin. Reduced riboflavin + NADP+ <=> Riboflavin + NADPH + H+ (R05707, EC 1.5.1.30). Catalysed by biliverdin reductase / flavin reductase: 100185152.
  1-Phosphatidyl-1D-myo-inositol 3,5-bisphosphate <=> 1-Phosphatidyl-1D-myo-inositol 3-phosphate. ATP + 1-Phosphatidyl-1D-myo-inositol 3-phosphate <=> ADP + 1-Phosphatidyl-1D-myo-inositol 3,5-bisphosphate (R05802, EC 2.7.1.150). Catalysed by 1-phosphatidylinositol-3-phosphate 5-kinase: 108949957.
  Forssman antigen <=> Globoside. H2O + Forssman antigen <=> N-Acetyl-D-galactosamine + Globoside (R05966, EC 3.2.1.49). Catalysed by alpha-N-acetylgalactosaminidase: 100182270.
  L-Allothreonine <=> Glycine. L-Allothreonine <=> Glycine + Acetaldehyde (R06171, EC 4.1.2.48). Catalysed by threonine aldolase: 100186858.
  15(S)-HPETE <=> (15S)-15-Hydroxy-5,8,11-cis-13-trans-eicosatetraenoate. 2 Glutathione + 15(S)-HPETE <=> Glutathione disulfide + (15S)-15-Hydroxy-5,8,11-cis-13-trans-eicosatetraenoate + H2O (R07035, EC 1.11.1.12). Catalysed by phospholipid-hydroperoxide glutathione peroxidase: gpx_e.
  D-Arabitol <=> D-Xylulose. D-Arabitol + NADP+ <=> D-Xylulose + NADPH + H+ (R07143, EC 1.1.1.287). Catalysed by D-arabinitol dehydrogenase (NADP+): 100181990, 100184356.
  D-Arabitol <=> D-Ribulose. D-Arabitol + NADP+ <=> D-Ribulose + NADPH + H+ (R07144, EC 1.1.1.287). Catalysed by D-arabinitol dehydrogenase (NADP+): 100181990, 100184356.
  1-(1-Alkenyl)-sn-glycero-3-phosphoethanolamine <=> O-1-Alk-1-enyl-2-acyl-sn-glycero-3-phosphoethanolamine. O-1-Alk-1-enyl-2-acyl-sn-glycero-3-phosphoethanolamine + H2O <=> 1-(1-Alkenyl)-sn-glycero-3-phosphoethanolamine + Carboxylate (R07379, EC 3.1.1.4). Catalysed by secretory phospholipase A2: 100175981, 100180840, 100184455, 100187050, 100187153, 113474129; phospholipase B1, membrane-associated: 100178828, 100182192; cytosolic phospholipase A2: 100176085, 100177702, 100183622, 100187239; calcium-independent phospholipase A2: 100181039.
  1-(1-Alkenyl)-sn-glycero-3-phosphoethanolamine <=> 1-(1-Alkenyl)-sn-glycero-3-phosphate. 1-(1-Alkenyl)-sn-glycero-3-phosphoethanolamine + H2O <=> 1-(1-Alkenyl)-sn-glycero-3-phosphate + Ethanolamine (R07388, EC 3.1.4.39). Catalysed by lysophospholipase D: 100184749.
  9-cis-Retinal <=> 9-cis-Retinoic acid. 9-cis-Retinal + NAD+ + H2O <=> 9-cis-Retinoic acid + NADH + H+ (R08385, EC 1.2.1.36). Catalysed by retinal dehydrogenase: 100176963, 100180131, 100180469, 100187192.
  9-cis-Retinol <=> 9-cis-Retinal. 9-cis-Retinol + NADP+ <=> 9-cis-Retinal + NADPH + H+ (R08383, EC 1.1.1.-). Catalysed by dehydrogenase/reductase SDR family member 4: 100182243; retinol dehydrogenase 12: 100179350, 100181359, 100186057, 100187443.
  N-Acetyl-D-galactosamine <=> N-Acetyl-alpha-D-galactosamine 1-phosphate. N-Acetyl-D-galactosamine + ATP <=> N-Acetyl-alpha-D-galactosamine 1-phosphate + ADP (R08967, EC 2.7.1.157). Catalysed by N-acetylgalactosamine kinase: 100178740.
  Links Long-chain acyl-CoA and CoA. Long-chain acyl-CoA + H2O <=> Long-chain fatty acid + CoA (R09450, EC 3.1.2.2). Catalysed by acyl-coenzyme A thioesterase 7: 100182032.
  Prostaglandin F2alpha <=> Prostaglandin H2. Thioredoxin + Prostaglandin H2 <=> Thioredoxin disulfide + Prostaglandin F2alpha (R09506, EC 1.11.1.20). Catalysed by prostamide/prostaglandin F2alpha synthase: 100184332.
  FADH2 <=> FAD. FAD + NADPH + H+ <=> FADH2 + NADP+ (R09520, EC 1.5.1.30). Catalysed by biliverdin reductase / flavin reductase: 100185152.
  Phosphatidylinositol-3,4,5-trisphosphate <=> 1-Phosphatidyl-1D-myo-inositol 3,4-bisphosphate. Phosphatidylinositol-3,4,5-trisphosphate + H2O <=> 1-Phosphatidyl-1D-myo-inositol 3,4-bisphosphate + Orthophosphate (R09827, EC 3.1.3.36). Catalysed by inositol polyphosphate 5-phosphatase INPP5B/F: 100177344; inositol polyphosphate 5-phosphatase INPP5E: 100180050; synaptojanin: 100177642.
  Leukotriene C4 <=> Leukotriene D4. Leukotriene C4 + H2O <=> Leukotriene D4 + L-Glutamate (R09875, EC 3.4.19.14). Catalysed by gamma-glutamyltranspeptidase / glutathione hydrolase / leukotriene-C4 hydrolase: 100181985, 100182976, 100186107.
  1D-chiro-Inositol <=> 1-Keto-D-chiro-inositol. 1D-chiro-Inositol + NAD+ <=> 1-Keto-D-chiro-inositol + NADH + H+ (R09951, EC 1.1.1.369). Catalysed by myo-inositol 2-dehydrogenase / D-chiro-inositol 1-dehydrogenase: 100178609, 100181790.
  2,3-Epoxymenaquinone <=> Menaquinol. 2,3-Epoxymenaquinone + Gla protein + H2O <=> Menaquinol + Gla protein precursor + CO2 + Oxygen (R09991, EC 4.1.1.90). Catalysed by vitamin K-dependent gamma-carboxylase: ggcx.
  2,3-Epoxymenaquinone <=> Menaquinone. 2,3-Epoxymenaquinone + Dithiothreitol <=> Menaquinone + Oxidized dithiothreitol + H2O (R09992, EC 1.17.4.4). Catalysed by vitamin-K-epoxide reductase (warfarin-sensitive): 100178185, vkor.
  Linamarin <=> Acetone cyanohydrin. Linamarin + H2O <=> Acetone cyanohydrin + beta-D-Glucose (R10040, EC 3.2.1.21). Catalysed by beta-glucosidase: 100182860.
  (2-Amino-1-hydroxyethyl)phosphonate <=> Glycine. (2-Amino-1-hydroxyethyl)phosphonate + Oxygen <=> Glycine + Orthophosphate (R10722, EC 1.13.11.78). Catalysed by 2-amino-1-hydroxyethylphosphonate dioxygenase (glycine-forming): 101242664.
  Very-long-chain (3R)-3-hydroxyacyl-CoA <=> Very-long-chain 3-oxoacyl-CoA. Very-long-chain (3R)-3-hydroxyacyl-CoA + NADP+ <=> Very-long-chain 3-oxoacyl-CoA + NADPH + H+ (R10826, EC 1.1.1.330). Catalysed by 17beta-estradiol 17-dehydrogenase / very-long-chain 3-oxoacyl-CoA reductase: 100175026, 100176329, 445663.
  Very-long-chain (3R)-3-hydroxyacyl-CoA <=> Very-long-chain trans-2,3-dehydroacyl-CoA. Very-long-chain (3R)-3-hydroxyacyl-CoA <=> Very-long-chain trans-2,3-dehydroacyl-CoA + H2O (R10827, EC 4.2.1.134). Catalysed by very-long-chain (3R)-3-hydroxyacyl-CoA dehydratase: 100175762, 100184399.
  1-Phosphatidyl-1D-myo-inositol 3,5-bisphosphate <=> 1-Phosphatidyl-1D-myo-inositol 5-phosphate. 1-Phosphatidyl-1D-myo-inositol 3,5-bisphosphate + H2O <=> 1-Phosphatidyl-1D-myo-inositol 5-phosphate + Orthophosphate (R10928, EC 3.1.3.95). Catalysed by myotubularin-related protein 1/2: 100182371; myotubularin-related protein 6/7/8: 100186111; myotubularin-related protein 14: 100186380.
  1-Phosphatidyl-1D-myo-inositol 5-phosphate <=> 1-Phosphatidyl-D-myo-inositol 4,5-bisphosphate. ATP + 1-Phosphatidyl-1D-myo-inositol 5-phosphate <=> ADP + 1-Phosphatidyl-D-myo-inositol 4,5-bisphosphate (R05803, EC 2.7.1.149). Catalysed by 1-phosphatidylinositol-5-phosphate 4-kinase: 100175764.
  (S)-2-Aminobutanoate <=> 2-Oxobutanoate. (S)-2-Aminobutanoate + 2-Oxoglutarate <=> 2-Oxobutanoate + L-Glutamate (R10991, EC 2.6.1.42). Catalysed by branched-chain amino acid aminotransferase: 100183647.
  (S)-2-Aminobutanoate <=> 2-Oxobutanoate. L-Alanine + 2-Oxobutanoate <=> Pyruvate + (S)-2-Aminobutanoate (R10992, EC 2.6.1.44). Catalysed by alanine-glyoxylate transaminase / (R)-3-amino-2-methylpropionate-pyruvate transaminase: 100178847.
  (S)-2-Aminobutanoate <=> gamma-L-Glutamyl-L-2-aminobutyrate. ATP + L-Glutamate + (S)-2-Aminobutanoate <=> ADP + Orthophosphate + gamma-L-Glutamyl-L-2-aminobutyrate (R10993, EC 6.3.2.2). Catalysed by glutamate---cysteine ligase catalytic subunit: 100176979, 100183522, 100184427; glutamate---cysteine ligase regulatory subunit: 100185904.
  gamma-L-Glutamyl-L-2-aminobutyrate <=> Ophthalmate. ATP + gamma-L-Glutamyl-L-2-aminobutyrate + Glycine <=> ADP + Orthophosphate + Ophthalmate (R10994, EC 6.3.2.3). Catalysed by glutathione synthase: 100175869, 100180646, 113474093.
  1-Phosphatidyl-1D-myo-inositol 3,5-bisphosphate <=> 1-Phosphatidyl-1D-myo-inositol 3-phosphate. 1-Phosphatidyl-1D-myo-inositol 3,5-bisphosphate + H2O <=> 1-Phosphatidyl-1D-myo-inositol 3-phosphate + Orthophosphate (R12124, EC 3.1.3.-). Catalysed by phosphatidylinositol 3,5-bisphosphate 5-phosphatase: 100185300.
  Polyprenol <=> Dolichol. Dolichol + NADP+ <=> Polyprenol + NADPH + H+ (R12299, EC 1.3.1.94). Catalysed by 3-oxo-5-alpha-steroid 4-dehydrogenase 3 / polyprenol reductase: 100181505.
  Dolichol <=> Dolichyl phosphate. CTP + Dolichol <=> CDP + Dolichyl phosphate (R01018, EC 2.7.1.108). Catalysed by dolichol kinase: 104266616.
  Dolichal <=> ditrans,polycis-Polyprenal. Dolichal + NADP+ <=> ditrans,polycis-Polyprenal + NADPH + H+ (R13444, EC 1.3.1.94). Catalysed by 3-oxo-5-alpha-steroid 4-dehydrogenase 3 / polyprenol reductase: 100181505.
  C22972 <=> C22966 + Hexadecanoic acid. C22972 + H2O <=> C22966 + Hexadecanoic acid (R12687, EC 3.-.-.-). Catalysed by GPI inositol-deacylase: 100182492.
  C22966 <=> C22967. C22966 + H2O <=> C22967 + Unsaturated fatty acid (R13395, EC 3.1.1.-). Catalysed by post-GPI attachment to proteins factor 3: 100182625.
  Daidzin <=> Daidzein. Daidzin + H2O <=> Daidzein + beta-D-Glucose (R13051, EC 3.2.1.21). Catalysed by beta-glucosidase: 100182860.
  Acyl-[acyl-carrier protein] + Malonyl-[acyl-carrier protein] <=> 3-Oxoacyl-[acyl-carrier protein] + CO2 + Acyl-carrier protein (R02768, EC 2.3.1.179). Catalysed by 3-oxoacyl-[acyl-carrier-protein] synthase II: 100178841.

[Other genes on the map]
  100177491: cytochrome b-c1 complex subunit Rieske, mitochondrial-like [K00411; EC 7.1.1.8]
  100184295: ubiquinol-cytochrome c reductase cytochrome c1 subunit [K00413]
  100177991: cytochrome b-c1 complex subunit 2, mitochondrial-like [K00415]
  100187030: ubiquinol-cytochrome c reductase subunit 6 [K00416]
  100182271: ubiquinol-cytochrome c reductase subunit 7 [K00417]
  100180671: ubiquinol-cytochrome c reductase subunit 8 [K00418]
  100185641: acyl-CoA desaturase-like isoform X1 [K00507; EC 1.14.19.1]
  100181100: D-glucuronyl C5-epimerase B isoform X1 [K01793; EC 5.1.3.17]
  113473995: D-glucuronyl C5-epimerase B-like [K01793; EC 5.1.3.17]
  100177870: F-type H+-transporting ATPase subunit b [K02127]
  101243499: F-type H+-transporting ATPase subunit c [K02128]
  100178344: F-type H+-transporting ATPase subunit f [K02130]
  100178780: F-type H+-transporting ATPase subunit 6 [K02131]
  ciatpsyna (445755): F-type H+-transporting ATPase subunit alpha [K02132]
  100177133: ATP synthase subunit beta, mitochondrial [K02133; EC 7.1.2.2]
  101243330: F-type H+-transporting ATPase subunit delta [K02134]
  100186718: F-type H+-transporting ATPase subunit gamma [K02136]
  100179838: F-type H+-transporting ATPase subunit O [K02137]
  100176413: F-type H+-transporting ATPase subunit d [K02138]
  100178823: V-type H+-transporting ATPase subunit H [K02144]
  100184809: V-type proton ATPase catalytic subunit A-like [K02145; EC 7.1.2.2]
  100187083: V-type H+-transporting ATPase subunit d [K02146]
  100186335: V-type H+-transporting ATPase subunit B [K02147]
  100185407: V-type H+-transporting ATPase subunit C [K02148]
  100176424: V-type H+-transporting ATPase subunit D [K02149]
  100178177: V-type H+-transporting ATPase subunit E [K02150]
  100186035: V-type H+-transporting ATPase subunit F [K02151]
  100176811: V-type H+-transporting ATPase subunit G [K02152]
  100175987: V-type H+-transporting ATPase 16kDa proteolipid subunit [K02155]
  100181516: cytochrome c oxidase assembly protein subunit 11 [K02258]
  100185391: cytochrome c oxidase assembly protein subunit 17 [K02260]
  113474267: cytochrome c oxidase subunit 4 [K02263]
  100181337: cytochrome c oxidase subunit 5a [K02264]
  104266137: uncharacterized protein LOC104266137 [K02265]
  100181796: cytochrome c oxidase subunit 6a [K02266]
  100184260: glucosamine-6-phosphate isomerase 1 [K02564; EC 3.5.99.6]
  100180501: bifunctional heparan sulfate N-deacetylase/N-sulfotransferase 4 [K02577; EC 3.5.1.-, 2.8.2.8]
  100181010: MFS transporter, PAT family, solute carrier family 33 (acetyl-CoA transportor), member 1 [K03372; EC 2.3.1.-]
  100181913: V-type H+-transporting ATPase 21kDa proteolipid subunit [K03661]
  101242403: V-type H+-transporting ATPase S1 subunit [K03662]
  100182249: probable NADH dehydrogenase [K03885; EC 1.6.5.9]
  100182853: NADH dehydrogenase (ubiquinone) Fe-S protein 4 [K03937]
  100186511: NADH dehydrogenase (ubiquinone) Fe-S protein 6 [K03939]
  100180061: NADH dehydrogenase (ubiquinone) 1 alpha subcomplex subunit 5 [K03949]
  100179441: NADH dehydrogenase (ubiquinone) 1 alpha subcomplex subunit 6 [K03950]
  100176555: NADH dehydrogenase (ubiquinone) 1 alpha subcomplex subunit 7 [K03951]
  100185261: NADH dehydrogenase (ubiquinone) 1 alpha subcomplex subunit 8 [K03952]
  100176100: NADH dehydrogenase (ubiquinone) 1 alpha subcomplex subunit 9 [K03953]
  100183017: NADH dehydrogenase (ubiquinone) 1 alpha subcomplex subunit 10 [K03954]
  100181042: NADH dehydrogenase (ubiquinone) 1 alpha/beta subcomplex 1, acyl-carrier protein [K03955]
  100176872: NADH dehydrogenase (ubiquinone) 1 beta subcomplex subunit 5 [K03961]
  100178719: NADH dehydrogenase (ubiquinone) 1 beta subcomplex subunit 6 [K03962]
  100183394: NADH dehydrogenase (ubiquinone) 1 beta subcomplex subunit 7 [K03963]
  100184020: NADH dehydrogenase (ubiquinone) 1 beta subcomplex subunit 8 [K03964]
  100184111: NADH dehydrogenase (ubiquinone) 1 beta subcomplex subunit 9 [K03965]
  100182566: NADH dehydrogenase (ubiquinone) 1 beta subcomplex subunit 10 [K03966]
  100175877: NADH dehydrogenase (ubiquinone) 1 subunit C2 [K03968]
  100178646: GPI-anchor transamidase subunit GAA1 [K05289]
  100179577: GPI-anchor transamidase subunit K [K05290]
  100178379: GPI-anchor transamidase subunit S [K05291]
  100187218: GPI-anchor transamidase subunit T [K05292]
  100179414: GPI-anchor transamidase subunit U [K05293]
  100184986: cytochrome c, somatic [K08738]
  100186703: carbohydrate sulfotransferase 8 [K09672; EC 2.8.2.-]
  100176902: carbohydrate sulfotransferase 9-like [K09673; EC 2.8.2.-]
  101242710: carbohydrate sulfotransferase 10-like isoform X1 [K09674; EC 2.8.2.-]
  100182985: galactosylgalactosylxylosylprotein 3-beta-glucuronosyltransferase 2 [K10157; EC 2.4.1.135]
  100185786: NADH dehydrogenase (ubiquinone) 1 beta subcomplex subunit 11 [K11351]
  100175455: NADH dehydrogenase (ubiquinone) 1 alpha subcomplex subunit 12 [K11352]
  101242590: NADH dehydrogenase (ubiquinone) 1 alpha subcomplex subunit 13 [K11353]
  100179052: dihydrolipoamide dehydrogenase-binding protein of pyruvate dehydrogenase complex [K13997]

[Modules complete in this genome]
  Serine biosynthesis, glycerate-3P => serine (M00020)
  GABA (gamma-Aminobutyrate) shunt (M00027)
  Thyroid hormone biosynthesis, tyrosine => triiodothyronine/thyroxine (M00043)
  Methionine degradation (M00035)
  Ubiquinone biosynthesis, eukaryotes, 4-hydroxybenzoate + polyprenyl-PP => ubiquinone (M00128)
  Pyrimidine degradation, uracil => beta-alanine, thymine => 3-aminoisobutanoate (M00046)
  De novo purine biosynthesis, PRPP + glutamine => IMP (M00048)
  Adenine ribonucleotide biosynthesis, IMP => ADP,ATP (M00049)
  Pyrimidine ribonucleotide biosynthesis, UMP => UDP/UTP,CDP/CTP (M00052)
  Inositol phosphate metabolism, PI=> PIP2 => Ins(1,4,5)P3 => Ins(1,3,4,5)P4 (M00130)
  Inositol phosphate metabolism, Ins(1,3,4,5)P4 => Ins(1,3,4)P3 => myo-inositol (M00131)
  Inositol phosphate metabolism, Ins(1,3,4)P3 => phytate (M00132)
  Polyamine biosynthesis, arginine => ornithine => putrescine (M00134)
  Lysine degradation, lysine => saccharopine => acetoacetyl-CoA (M00032)
  Deoxyribonucleotide biosynthesis, ADP/GDP/CDP/UDP => dATP/dGTP/dCTP/dUTP (M00053)
  Methionine salvage pathway (M00034)
  Leucine degradation, leucine => acetoacetate + acetyl-CoA (M00036)
  beta-Oxidation, acyl-CoA synthesis (M00086)
  GABA biosynthesis, eukaryotes, putrescine => GABA (M00135)
  Lactosylceramide biosynthesis (M00066)
  C1-unit interconversion, eukaryotes (M00141)
  N-glycan precursor biosynthesis (M00055)
  Glycosaminoglycan biosynthesis, linkage tetrasaccharide (M00057)
  Glycosaminoglycan biosynthesis, chondroitin sulfate backbone (M00058)
  Glycosaminoglycan biosynthesis, heparan sulfate backbone (M00059)
  Cysteine biosynthesis, homocysteine + serine => cysteine (M00338)
  Tyrosine degradation, tyrosine => homogentisate (M00044)
  Histidine degradation, histidine => N-formiminoglutamate => glutamate (M00045)
  Creatine pathway (M00047)
  Citrate cycle, first carbon oxidation, oxaloacetate => 2-oxoglutarate (M00010)
  Glycolysis, core module involving three-carbon compounds (M00002)
  Gluconeogenesis, oxaloacetate => fructose-6P (M00003)
  Pentose phosphate pathway (Pentose phosphate cycle) (M00004)
  PRPP biosynthesis, ribose-5P => PRPP (M00005)
  Pentose phosphate pathway, oxidative phase, glucose-6P => ribulose-5P (M00006)
  Glycolysis (Embden-Meyerhof pathway), glucose => pyruvate (M00001)
  Glutathione biosynthesis, glutamate => glutathione (M00118)
  Fatty acid elongation in endoplasmic reticulum (M00415)
  Pentose phosphate pathway, non-oxidative phase, fructose-6P => ribose-5P (M00007)
  Proline biosynthesis, glutamate => proline (M00015)
  Coenzyme A biosynthesis, pantothenate => CoA (M00120)
  C5 isoprenoid biosynthesis, mevalonate pathway (M00095)
  Acylglycerol degradation (M00098)
  Sphingosine biosynthesis (M00099)
  Sphingosine degradation (M00100)
  Propanoyl-CoA metabolism, propanoyl-CoA => succinyl-CoA (M00741)
  UDP-Glc biosynthesis, Glc => UDP-Glc (M00549)
  Betaine biosynthesis, choline => betaine (M00555)
  Glycine cleavage system (M00621)
  Galactose degradation, Leloir pathway, galactose => alpha-D-glucose-1P (M00632)
  UDP-Gal biosynthesis, Gal => UDP-Gal (M00554)
  Glycosphingolipid biosynthesis, lacto-series, LacCer => Lc4Cer (M00070)
  Glycosphingolipid biosynthesis, neolacto-series, LacCer => nLc4Cer (M00071)
  N-glycosylation by oligosaccharyltransferase (M00072)
  N-glycan precursor trimming (M00073)
  Dermatan sulfate degradation (M00076)
  Chondroitin sulfate degradation (M00077)
  Heparan sulfate degradation (M00078)
  Fatty acid biosynthesis, initiation (M00082)
  Fatty acid biosynthesis, elongation (M00083)
  Pyruvate oxidation, pyruvate => acetyl-CoA (M00307)
  beta-Oxidation (M00087)
  Triacylglycerol biosynthesis (M00089)
  Phosphatidylcholine (PC) biosynthesis, choline => PC (M00090)
  Phosphatidylethanolamine (PE) biosynthesis, ethanolamine => PE (M00092)
  Ceramide biosynthesis (M00094)
  beta-Oxidation, peroxisome, VLCFA (M00861)
  Tetrahydrobiopterin biosynthesis, GTP => BH4 (M00842)
  Glycogen degradation, glycogen => glucose-6P (M00855)
  Glycogen biosynthesis, glucose-1P => glycogen/starch (M00854)
  Lipoic acid biosynthesis, eukaryotes, octanoyl-ACP => dihydrolipoyl-H (M00882)
  Lipoic acid biosynthesis, animals and bacteria, octanoyl-ACP => dihydrolipoyl-H => dihydrolipoyl-E2 (M00883)
  Molybdenum cofactor biosynthesis, GTP => molybdenum cofactor (M00880)
  UDP-GlcNAc biosynthesis, eukaryotes, Fru-6P => UDP-GlcNAc (M00892)
  beta-Oxidation, peroxisome, tri/dihydroxycholestanoyl-CoA => choloyl/chenodeoxycholoyl-CoA (M00862)
  Pyrimidine deoxyribonucleotide biosynthesis, UDP => dTTP (M00938)
  Adenine ribonucleotide degradation, AMP => Urate (M00958)
  Pyridoxal phosphate biosynthesis, R5P + glyceraldehyde-3P + glutamine => pyridoxal-P (M00916)
  GDP-L-Fuc biosynthesis, GDP-Man => GDP-L-Fuc (M01016)
  GPI-anchor remodeling (M00983)
  UDP-Galf biosynthesis, UDP-Glc => UDP-Galf (M01004)
  UDP-GlcNAc biosynthesis, GlcNAc => UDP-GlcNAc (M01003)
  GDP-Man biosynthesis, Man => GDP-Man (M01015)
  GDP-L-Fuc biosynthesis, L-Fuc => GDP-L-Fuc (M01001)
  GDP-Man biosynthesis, Fru-6P => GDP-Man (M01000)
